Acylglycerides metabolism in Homo sapiens
Subsystem of ecModel (SysBioChalmers/EnzymeConstrained_humanModels), a genome-scale metabolic model of Homo sapiens. It holds 123 reactions and 28 genes.

1. (arm) (arm_HMR_0001)
   chylomicron -> pmet_HMR_0001  (extracellular)
   Genes: MGLL or ABHD12 or SDC1 or HSPG2 or ABHD6 or LPL or GPIHBP1

2. (No1) (HMR_0001No1)
   pmet_HMR_0001 + 0.00024582 prot_Q99685 -> chylomicron remnant + 77243 TAG-chylomicron pool  (extracellular)
   Genes: MGLL

3. (No1) (HMR_0002No1)
   H2O + TAG-chylomicron pool + 5.7636e-07 prot_P06858 -> 1,2-diacylglycerol-chylomicron pool + fatty acid-chylomicron pool  (extracellular)
   Genes: LPL

4. (arm) (arm_HMR_0003)
   1,2-diacylglycerol-chylomicron pool + H2O -> pmet_HMR_0003  (extracellular)
   Genes: PNPLA4 or LIPE or PNPLA3 or LIPG or DAGLA or DAGLB or CEL or PNPLA2 or PNLIPRP2

5. (No1) (HMR_0003No1)
   pmet_HMR_0003 + 3.1095e-08 prot_P41247 -> 1-acylglycerol-chylomicron pool + fatty acid-chylomicron pool  (extracellular)
   Genes: PNPLA4

6. (No2) (HMR_0003No2)
   pmet_HMR_0003 + 3.4722e-07 prot_Q05469 -> 1-acylglycerol-chylomicron pool + fatty acid-chylomicron pool  (extracellular)
   Genes: LIPE

7. (No3) (HMR_0003No3)
   3.1095e-08 prot_Q9NST1 + pmet_HMR_0003 -> 1-acylglycerol-chylomicron pool + fatty acid-chylomicron pool  (extracellular)
   Genes: PNPLA3

8. (No4) (HMR_0003No4)
   pmet_HMR_0003 + 3.1095e-08 prot_Q9Y5X9 -> 1-acylglycerol-chylomicron pool + fatty acid-chylomicron pool  (extracellular)
   Genes: LIPG

9. (No5) (HMR_0003No5)
   pmet_HMR_0003 + 4.2735e-08 prot_Q9Y4D2 -> 1-acylglycerol-chylomicron pool + fatty acid-chylomicron pool  (extracellular)
   Genes: DAGLA

10. (No6) (HMR_0003No6)
   pmet_HMR_0003 + 4.2735e-08 prot_Q8NCG7 -> 1-acylglycerol-chylomicron pool + fatty acid-chylomicron pool  (extracellular)
   Genes: DAGLB

11. (No7) (HMR_0003No7)
   pmet_HMR_0003 + 3.1095e-08 prot_Q96AD5 -> 1-acylglycerol-chylomicron pool + fatty acid-chylomicron pool  (extracellular)
   Genes: PNPLA2

12. (No8) (HMR_0003No8)
   pmet_HMR_0003 + 3.1095e-08 prot_P54317 -> 1-acylglycerol-chylomicron pool + fatty acid-chylomicron pool  (extracellular)
   Genes: PNLIPRP2

13. (No2) (HMR_0001No2)
   pmet_HMR_0001 + 0.00024582 prot_Q8N2K0 -> chylomicron remnant + 77243 TAG-chylomicron pool  (extracellular)
   Genes: ABHD12

14. (No3) (HMR_0001No3)
   pmet_HMR_0001 + 0.00024582 prot_P18827 -> chylomicron remnant + 77243 TAG-chylomicron pool  (extracellular)
   Genes: SDC1

15. (No4) (HMR_0001No4)
   pmet_HMR_0001 + 0.00024582 prot_P98160 -> chylomicron remnant + 77243 TAG-chylomicron pool  (extracellular)
   Genes: HSPG2

16. (No5) (HMR_0001No5)
   pmet_HMR_0001 + 0.00024582 prot_Q9BV23 -> chylomicron remnant + 77243 TAG-chylomicron pool  (extracellular)
   Genes: ABHD6

17. (No6) (HMR_0001No6)
   pmet_HMR_0001 + 5.7636e-07 prot_P06858 -> chylomicron remnant + 77243 TAG-chylomicron pool  (extracellular)
   Genes: LPL

18. (No7) (HMR_0001No7)
   pmet_HMR_0001 + 0.00024582 prot_Q8IV16 -> chylomicron remnant + 77243 TAG-chylomicron pool  (extracellular)
   Genes: GPIHBP1

19. (arm) (arm_HMR_0005)
   1-acylglycerol-chylomicron pool + H2O -> pmet_HMR_0005  (cytosol)
   Genes: MGLL or ABHD12 or ABHD6

20. (No1) (HMR_0005No1)
   0.00024582 prot_Q99685 [extracellular] + pmet_HMR_0005 [cytosol] -> fatty acid-LD-TG1 pool [cytosol] + glycerol [cytosol]
   Genes: MGLL

21. (No2) (HMR_0005No2)
   0.00024582 prot_Q8N2K0 [extracellular] + pmet_HMR_0005 [cytosol] -> fatty acid-LD-TG1 pool [cytosol] + glycerol [cytosol]
   Genes: ABHD12

22. (No3) (HMR_0005No3)
   0.00024582 prot_Q9BV23 [extracellular] + pmet_HMR_0005 [cytosol] -> fatty acid-LD-TG1 pool [cytosol] + glycerol [cytosol]
   Genes: ABHD6

23. (No1) (HMR_0449No1)
   FAD [mitochondria] + sn-glycerol-3-phosphate [mitochondria] + 8.3417e-06 prot_P43304 [extracellular] -> DHAP [mitochondria] + FADH2 [mitochondria]
   Genes: GPD2

24. (arm) (arm_HMR_0668)
   1,2-diacylglycerol-LD-PI pool + H2O -> pmet_HMR_0668  (cytosol)
   Genes: PNPLA4 or LIPE or PNPLA3 or LIPG or DAGLA or DAGLB or CEL or PNPLA2 or PNLIPRP2

25. (No1) (HMR_0668No1)
   3.1095e-08 prot_P41247 [extracellular] + pmet_HMR_0668 [cytosol] -> 1-acylglycerol-LD-PI pool [cytosol] + fatty acid-LD-PI pool [cytosol]
   Genes: PNPLA4

26. (arm) (arm_HMR_0683)
   1-acylglycerol-LD-PI pool + H2O -> pmet_HMR_0683  (cytosol)
   Genes: MGLL or ABHD12 or ABHD6

27. (No1) (HMR_0683No1)
   0.00024582 prot_Q99685 [extracellular] + pmet_HMR_0683 [cytosol] -> fatty acid-LD-PI pool [cytosol] + glycerol [cytosol]
   Genes: MGLL

28. (No2) (HMR_0683No2)
   0.00024582 prot_Q8N2K0 [extracellular] + pmet_HMR_0683 [cytosol] -> fatty acid-LD-PI pool [cytosol] + glycerol [cytosol]
   Genes: ABHD12

29. (No3) (HMR_0683No3)
   0.00024582 prot_Q9BV23 [extracellular] + pmet_HMR_0683 [cytosol] -> fatty acid-LD-PI pool [cytosol] + glycerol [cytosol]
   Genes: ABHD6

30. (No2) (HMR_0668No2)
   3.4722e-07 prot_Q05469 [extracellular] + pmet_HMR_0668 [cytosol] -> 1-acylglycerol-LD-PI pool [cytosol] + fatty acid-LD-PI pool [cytosol]
   Genes: LIPE

31. (No3) (HMR_0668No3)
   3.1095e-08 prot_Q9NST1 [extracellular] + pmet_HMR_0668 [cytosol] -> 1-acylglycerol-LD-PI pool [cytosol] + fatty acid-LD-PI pool [cytosol]
   Genes: PNPLA3

32. (No4) (HMR_0668No4)
   3.1095e-08 prot_Q9Y5X9 [extracellular] + pmet_HMR_0668 [cytosol] -> 1-acylglycerol-LD-PI pool [cytosol] + fatty acid-LD-PI pool [cytosol]
   Genes: LIPG

33. (No5) (HMR_0668No5)
   4.2735e-08 prot_Q9Y4D2 [extracellular] + pmet_HMR_0668 [cytosol] -> 1-acylglycerol-LD-PI pool [cytosol] + fatty acid-LD-PI pool [cytosol]
   Genes: DAGLA

34. (No6) (HMR_0668No6)
   4.2735e-08 prot_Q8NCG7 [extracellular] + pmet_HMR_0668 [cytosol] -> 1-acylglycerol-LD-PI pool [cytosol] + fatty acid-LD-PI pool [cytosol]
   Genes: DAGLB

35. (No7) (HMR_0668No7)
   3.1095e-08 prot_Q96AD5 [extracellular] + pmet_HMR_0668 [cytosol] -> 1-acylglycerol-LD-PI pool [cytosol] + fatty acid-LD-PI pool [cytosol]
   Genes: PNPLA2

36. (No8) (HMR_0668No8)
   3.1095e-08 prot_P54317 [extracellular] + pmet_HMR_0668 [cytosol] -> 1-acylglycerol-LD-PI pool [cytosol] + fatty acid-LD-PI pool [cytosol]
   Genes: PNLIPRP2

37. (arm) (arm_HMR_0669)
   1,2-diacylglycerol-LD-PC pool + H2O -> pmet_HMR_0669  (cytosol)
   Genes: PNPLA4 or LIPE or PNPLA3 or LIPG or DAGLA or DAGLB or CEL or PNPLA2 or PNLIPRP2

38. (No1) (HMR_0669No1)
   3.1095e-08 prot_P41247 [extracellular] + pmet_HMR_0669 [cytosol] -> 1-acylglycerol-LD-PC pool [cytosol] + fatty acid-LD-PC pool [cytosol]
   Genes: PNPLA4

39. (arm) (arm_HMR_0680)
   1-acylglycerol-LD-PC pool + H2O -> pmet_HMR_0680  (cytosol)
   Genes: MGLL or ABHD12 or ABHD6

40. (No1) (HMR_0680No1)
   0.00024582 prot_Q99685 [extracellular] + pmet_HMR_0680 [cytosol] -> fatty acid-LD-PC pool [cytosol] + glycerol [cytosol]
   Genes: MGLL

41. (No2) (HMR_0680No2)
   0.00024582 prot_Q8N2K0 [extracellular] + pmet_HMR_0680 [cytosol] -> fatty acid-LD-PC pool [cytosol] + glycerol [cytosol]
   Genes: ABHD12

42. (No3) (HMR_0680No3)
   0.00024582 prot_Q9BV23 [extracellular] + pmet_HMR_0680 [cytosol] -> fatty acid-LD-PC pool [cytosol] + glycerol [cytosol]
   Genes: ABHD6

43. (No2) (HMR_0669No2)
   3.4722e-07 prot_Q05469 [extracellular] + pmet_HMR_0669 [cytosol] -> 1-acylglycerol-LD-PC pool [cytosol] + fatty acid-LD-PC pool [cytosol]
   Genes: LIPE

44. (No3) (HMR_0669No3)
   3.1095e-08 prot_Q9NST1 [extracellular] + pmet_HMR_0669 [cytosol] -> 1-acylglycerol-LD-PC pool [cytosol] + fatty acid-LD-PC pool [cytosol]
   Genes: PNPLA3

45. (No4) (HMR_0669No4)
   3.1095e-08 prot_Q9Y5X9 [extracellular] + pmet_HMR_0669 [cytosol] -> 1-acylglycerol-LD-PC pool [cytosol] + fatty acid-LD-PC pool [cytosol]
   Genes: LIPG

46. (No5) (HMR_0669No5)
   4.2735e-08 prot_Q9Y4D2 [extracellular] + pmet_HMR_0669 [cytosol] -> 1-acylglycerol-LD-PC pool [cytosol] + fatty acid-LD-PC pool [cytosol]
   Genes: DAGLA

47. (No6) (HMR_0669No6)
   4.2735e-08 prot_Q8NCG7 [extracellular] + pmet_HMR_0669 [cytosol] -> 1-acylglycerol-LD-PC pool [cytosol] + fatty acid-LD-PC pool [cytosol]
   Genes: DAGLB

48. (No7) (HMR_0669No7)
   3.1095e-08 prot_Q96AD5 [extracellular] + pmet_HMR_0669 [cytosol] -> 1-acylglycerol-LD-PC pool [cytosol] + fatty acid-LD-PC pool [cytosol]
   Genes: PNPLA2

49. (No8) (HMR_0669No8)
   3.1095e-08 prot_P54317 [extracellular] + pmet_HMR_0669 [cytosol] -> 1-acylglycerol-LD-PC pool [cytosol] + fatty acid-LD-PC pool [cytosol]
   Genes: PNLIPRP2

50. (arm) (arm_HMR_0670)
   1,2-diacylglycerol-LD-PE pool + H2O -> pmet_HMR_0670  (cytosol)
   Genes: PNPLA4 or LIPE or PNPLA3 or LIPG or DAGLA or DAGLB or CEL or PNPLA2 or PNLIPRP2

51. (No1) (HMR_0670No1)
   3.1095e-08 prot_P41247 [extracellular] + pmet_HMR_0670 [cytosol] -> 1-acylglycerol-LD-PE pool [cytosol] + fatty acid-LD-PE pool [cytosol]
   Genes: PNPLA4

52. (arm) (arm_HMR_0681)
   1-acylglycerol-LD-PE pool + H2O -> pmet_HMR_0681  (cytosol)
   Genes: MGLL or ABHD12 or ABHD6

53. (No1) (HMR_0681No1)
   0.00024582 prot_Q99685 [extracellular] + pmet_HMR_0681 [cytosol] -> fatty acid-LD-PE pool [cytosol] + glycerol [cytosol]
   Genes: MGLL

54. (No2) (HMR_0681No2)
   0.00024582 prot_Q8N2K0 [extracellular] + pmet_HMR_0681 [cytosol] -> fatty acid-LD-PE pool [cytosol] + glycerol [cytosol]
   Genes: ABHD12

55. (No3) (HMR_0681No3)
   0.00024582 prot_Q9BV23 [extracellular] + pmet_HMR_0681 [cytosol] -> fatty acid-LD-PE pool [cytosol] + glycerol [cytosol]
   Genes: ABHD6

56. (No2) (HMR_0670No2)
   3.4722e-07 prot_Q05469 [extracellular] + pmet_HMR_0670 [cytosol] -> 1-acylglycerol-LD-PE pool [cytosol] + fatty acid-LD-PE pool [cytosol]
   Genes: LIPE

57. (No3) (HMR_0670No3)
   3.1095e-08 prot_Q9NST1 [extracellular] + pmet_HMR_0670 [cytosol] -> 1-acylglycerol-LD-PE pool [cytosol] + fatty acid-LD-PE pool [cytosol]
   Genes: PNPLA3

58. (No4) (HMR_0670No4)
   3.1095e-08 prot_Q9Y5X9 [extracellular] + pmet_HMR_0670 [cytosol] -> 1-acylglycerol-LD-PE pool [cytosol] + fatty acid-LD-PE pool [cytosol]
   Genes: LIPG

59. (No5) (HMR_0670No5)
   4.2735e-08 prot_Q9Y4D2 [extracellular] + pmet_HMR_0670 [cytosol] -> 1-acylglycerol-LD-PE pool [cytosol] + fatty acid-LD-PE pool [cytosol]
   Genes: DAGLA

60. (No6) (HMR_0670No6)
   4.2735e-08 prot_Q8NCG7 [extracellular] + pmet_HMR_0670 [cytosol] -> 1-acylglycerol-LD-PE pool [cytosol] + fatty acid-LD-PE pool [cytosol]
   Genes: DAGLB

61. (No7) (HMR_0670No7)
   3.1095e-08 prot_Q96AD5 [extracellular] + pmet_HMR_0670 [cytosol] -> 1-acylglycerol-LD-PE pool [cytosol] + fatty acid-LD-PE pool [cytosol]
   Genes: PNPLA2

62. (No8) (HMR_0670No8)
   3.1095e-08 prot_P54317 [extracellular] + pmet_HMR_0670 [cytosol] -> 1-acylglycerol-LD-PE pool [cytosol] + fatty acid-LD-PE pool [cytosol]
   Genes: PNLIPRP2

63. (arm) (arm_HMR_0671)
   1,2-diacylglycerol-LD-PS pool + H2O -> pmet_HMR_0671  (cytosol)
   Genes: PNPLA4 or LIPE or PNPLA3 or LIPG or DAGLA or DAGLB or CEL or PNPLA2 or PNLIPRP2

64. (No1) (HMR_0671No1)
   3.1095e-08 prot_P41247 [extracellular] + pmet_HMR_0671 [cytosol] -> 1-acylglycerol-LD-PS pool [cytosol] + fatty acid-LD-PS pool [cytosol]
   Genes: PNPLA4

65. (arm) (arm_HMR_0682)
   1-acylglycerol-LD-PS pool + H2O -> pmet_HMR_0682  (cytosol)
   Genes: MGLL or ABHD12 or ABHD6

66. (No1) (HMR_0682No1)
   0.00024582 prot_Q99685 [extracellular] + pmet_HMR_0682 [cytosol] -> fatty acid-LD-PS pool [cytosol] + glycerol [cytosol]
   Genes: MGLL

67. (No2) (HMR_0682No2)
   0.00024582 prot_Q8N2K0 [extracellular] + pmet_HMR_0682 [cytosol] -> fatty acid-LD-PS pool [cytosol] + glycerol [cytosol]
   Genes: ABHD12

68. (No3) (HMR_0682No3)
   0.00024582 prot_Q9BV23 [extracellular] + pmet_HMR_0682 [cytosol] -> fatty acid-LD-PS pool [cytosol] + glycerol [cytosol]
   Genes: ABHD6

69. (No2) (HMR_0671No2)
   3.4722e-07 prot_Q05469 [extracellular] + pmet_HMR_0671 [cytosol] -> 1-acylglycerol-LD-PS pool [cytosol] + fatty acid-LD-PS pool [cytosol]
   Genes: LIPE

70. (No3) (HMR_0671No3)
   3.1095e-08 prot_Q9NST1 [extracellular] + pmet_HMR_0671 [cytosol] -> 1-acylglycerol-LD-PS pool [cytosol] + fatty acid-LD-PS pool [cytosol]
   Genes: PNPLA3

71. (No4) (HMR_0671No4)
   3.1095e-08 prot_Q9Y5X9 [extracellular] + pmet_HMR_0671 [cytosol] -> 1-acylglycerol-LD-PS pool [cytosol] + fatty acid-LD-PS pool [cytosol]
   Genes: LIPG

72. (No5) (HMR_0671No5)
   4.2735e-08 prot_Q9Y4D2 [extracellular] + pmet_HMR_0671 [cytosol] -> 1-acylglycerol-LD-PS pool [cytosol] + fatty acid-LD-PS pool [cytosol]
   Genes: DAGLA

73. (No6) (HMR_0671No6)
   4.2735e-08 prot_Q8NCG7 [extracellular] + pmet_HMR_0671 [cytosol] -> 1-acylglycerol-LD-PS pool [cytosol] + fatty acid-LD-PS pool [cytosol]
   Genes: DAGLB

74. (No7) (HMR_0671No7)
   3.1095e-08 prot_Q96AD5 [extracellular] + pmet_HMR_0671 [cytosol] -> 1-acylglycerol-LD-PS pool [cytosol] + fatty acid-LD-PS pool [cytosol]
   Genes: PNPLA2

75. (No8) (HMR_0671No8)
   3.1095e-08 prot_P54317 [extracellular] + pmet_HMR_0671 [cytosol] -> 1-acylglycerol-LD-PS pool [cytosol] + fatty acid-LD-PS pool [cytosol]
   Genes: PNLIPRP2

76. (arm) (arm_HMR_0672)
   1,2-diacylglycerol-LD-SM pool + H2O -> pmet_HMR_0672  (cytosol)
   Genes: PNPLA4 or LIPE or PNPLA3 or LIPG or DAGLA or DAGLB or CEL or PNPLA2 or PNLIPRP2

77. (No1) (HMR_0672No1)
   3.1095e-08 prot_P41247 [extracellular] + pmet_HMR_0672 [cytosol] -> 1-acylglycerol-LD-SM pool [cytosol] + fatty acid-LD-SM pool [cytosol]
   Genes: PNPLA4

78. (arm) (arm_HMR_0684)
   1-acylglycerol-LD-SM pool + H2O -> pmet_HMR_0684  (cytosol)
   Genes: MGLL or ABHD12 or ABHD6

79. (No1) (HMR_0684No1)
   0.00024582 prot_Q99685 [extracellular] + pmet_HMR_0684 [cytosol] -> fatty acid-LD-SM pool [cytosol] + glycerol [cytosol]
   Genes: MGLL

80. (No2) (HMR_0684No2)
   0.00024582 prot_Q8N2K0 [extracellular] + pmet_HMR_0684 [cytosol] -> fatty acid-LD-SM pool [cytosol] + glycerol [cytosol]
   Genes: ABHD12

81. (No3) (HMR_0684No3)
   0.00024582 prot_Q9BV23 [extracellular] + pmet_HMR_0684 [cytosol] -> fatty acid-LD-SM pool [cytosol] + glycerol [cytosol]
   Genes: ABHD6

82. (No2) (HMR_0672No2)
   3.4722e-07 prot_Q05469 [extracellular] + pmet_HMR_0672 [cytosol] -> 1-acylglycerol-LD-SM pool [cytosol] + fatty acid-LD-SM pool [cytosol]
   Genes: LIPE

83. (No3) (HMR_0672No3)
   3.1095e-08 prot_Q9NST1 [extracellular] + pmet_HMR_0672 [cytosol] -> 1-acylglycerol-LD-SM pool [cytosol] + fatty acid-LD-SM pool [cytosol]
   Genes: PNPLA3

84. (No4) (HMR_0672No4)
   3.1095e-08 prot_Q9Y5X9 [extracellular] + pmet_HMR_0672 [cytosol] -> 1-acylglycerol-LD-SM pool [cytosol] + fatty acid-LD-SM pool [cytosol]
   Genes: LIPG

85. (No5) (HMR_0672No5)
   4.2735e-08 prot_Q9Y4D2 [extracellular] + pmet_HMR_0672 [cytosol] -> 1-acylglycerol-LD-SM pool [cytosol] + fatty acid-LD-SM pool [cytosol]
   Genes: DAGLA

86. (No6) (HMR_0672No6)
   4.2735e-08 prot_Q8NCG7 [extracellular] + pmet_HMR_0672 [cytosol] -> 1-acylglycerol-LD-SM pool [cytosol] + fatty acid-LD-SM pool [cytosol]
   Genes: DAGLB

87. (No7) (HMR_0672No7)
   3.1095e-08 prot_Q96AD5 [extracellular] + pmet_HMR_0672 [cytosol] -> 1-acylglycerol-LD-SM pool [cytosol] + fatty acid-LD-SM pool [cytosol]
   Genes: PNPLA2

88. (No8) (HMR_0672No8)
   3.1095e-08 prot_P54317 [extracellular] + pmet_HMR_0672 [cytosol] -> 1-acylglycerol-LD-SM pool [cytosol] + fatty acid-LD-SM pool [cytosol]
   Genes: PNLIPRP2

89. (No1) (HMR_7588No1)
   acyl-CoA-LD-TG2 pool [cytosol] + DHAP [cytosol] + 0.08813 prot_O15228 [extracellular] -> acylglycerone-phosphate [cytosol] + CoA [cytosol]
   Genes: GNPAT

90. (arm) (arm_HMR_0604)
   1,2-diacylglycerol-LD-TAG pool + ATP -> pmet_HMR_0604  (cytosol)
   Genes: DGKG or DGKA or DGKD or DGKQ or DGKZ or DGKE or DGKI or DGKK

91. (No1) (HMR_0604No1)
   pmet_HMR_0604 [cytosol] + 1.2077e-05 prot_P49619 [extracellular] -> ADP [cytosol] + H+ [cytosol] + phosphatidate-LD-TAG pool [cytosol]
   Genes: DGKG

92. (No2) (HMR_0604No2)
   pmet_HMR_0604 [cytosol] + 1.2077e-05 prot_P23743 [extracellular] -> ADP [cytosol] + H+ [cytosol] + phosphatidate-LD-TAG pool [cytosol]
   Genes: DGKA

93. (No3) (HMR_0604No3)
   pmet_HMR_0604 [cytosol] + 1.2077e-05 prot_Q16760 [extracellular] -> ADP [cytosol] + H+ [cytosol] + phosphatidate-LD-TAG pool [cytosol]
   Genes: DGKD

94. (No4) (HMR_0604No4)
   pmet_HMR_0604 [cytosol] + 1.2077e-05 prot_P52824 [extracellular] -> ADP [cytosol] + H+ [cytosol] + phosphatidate-LD-TAG pool [cytosol]
   Genes: DGKQ

95. (No5) (HMR_0604No5)
   pmet_HMR_0604 [cytosol] + 1.2077e-05 prot_Q13574 [extracellular] -> ADP [cytosol] + H+ [cytosol] + phosphatidate-LD-TAG pool [cytosol]
   Genes: DGKZ

96. (No6) (HMR_0604No6)
   pmet_HMR_0604 [cytosol] + 1.2077e-05 prot_P52429 [extracellular] -> ADP [cytosol] + H+ [cytosol] + phosphatidate-LD-TAG pool [cytosol]
   Genes: DGKE

97. (No7) (HMR_0604No7)
   pmet_HMR_0604 [cytosol] + 1.2077e-05 prot_O75912 [extracellular] -> ADP [cytosol] + H+ [cytosol] + phosphatidate-LD-TAG pool [cytosol]
   Genes: DGKI

98. (No8) (HMR_0604No8)
   pmet_HMR_0604 [cytosol] + 1.2077e-05 prot_Q5KSL6 [extracellular] -> ADP [cytosol] + H+ [cytosol] + phosphatidate-LD-TAG pool [cytosol]
   Genes: DGKK

99. (arm) (arm_HMR_0605)
   1,2-diacylglycerol-LD-TAG pool + acyl-CoA-LD-TG3 pool -> pmet_HMR_0605  (cytosol)
   Genes: DGAT2 or DGAT1

100. (No1) (HMR_0605No1)
   pmet_HMR_0605 [cytosol] + 0.031746 prot_Q96PD7 [extracellular] -> CoA [cytosol] + TAG-LD pool [cytosol]
   Genes: DGAT2

101. (arm) (arm_HMR_0665)
   H2O + TAG-LD pool -> pmet_HMR_0665  (cytosol)
   Genes: PNPLA4 or LIPE or PNPLA3 or LIPG or DAGLA or DAGLB or CEL or PNPLA2 or PNLIPRP2

102. (No1) (HMR_0665No1)
   3.1095e-08 prot_P41247 [extracellular] + pmet_HMR_0665 [cytosol] -> 1,2-diacylglycerol-LD-TAG pool [cytosol] + fatty acid-LD-TG3 pool [cytosol]
   Genes: PNPLA4

103. (arm) (arm_HMR_0667)
   1,2-diacylglycerol-LD-TAG pool + H2O -> pmet_HMR_0667  (cytosol)
   Genes: PNPLA4 or LIPE or PNPLA3 or LIPG or DAGLA or DAGLB or CEL or PNPLA2 or PNLIPRP2

104. (No1) (HMR_0667No1)
   3.1095e-08 prot_P41247 [extracellular] + pmet_HMR_0667 [cytosol] -> 1-acylglycerol-LD-TG1 pool [cytosol] + fatty acid-LD-TG2 pool [cytosol]
   Genes: PNPLA4

105. (arm) (arm_HMR_0679)
   1-acylglycerol-LD-TG1 pool + H2O -> pmet_HMR_0679  (cytosol)
   Genes: MGLL or ABHD12 or ABHD6

106. (No1) (HMR_0679No1)
   0.00024582 prot_Q99685 [extracellular] + pmet_HMR_0679 [cytosol] -> fatty acid-LD-TG1 pool [cytosol] + glycerol [cytosol]
   Genes: MGLL

107. (No2) (HMR_0679No2)
   0.00024582 prot_Q8N2K0 [extracellular] + pmet_HMR_0679 [cytosol] -> fatty acid-LD-TG1 pool [cytosol] + glycerol [cytosol]
   Genes: ABHD12

108. (No3) (HMR_0679No3)
   0.00024582 prot_Q9BV23 [extracellular] + pmet_HMR_0679 [cytosol] -> fatty acid-LD-TG1 pool [cytosol] + glycerol [cytosol]
   Genes: ABHD6

109. (No2) (HMR_0667No2)
   3.4722e-07 prot_Q05469 [extracellular] + pmet_HMR_0667 [cytosol] -> 1-acylglycerol-LD-TG1 pool [cytosol] + fatty acid-LD-TG2 pool [cytosol]
   Genes: LIPE

110. (No3) (HMR_0667No3)
   3.1095e-08 prot_Q9NST1 [extracellular] + pmet_HMR_0667 [cytosol] -> 1-acylglycerol-LD-TG1 pool [cytosol] + fatty acid-LD-TG2 pool [cytosol]
   Genes: PNPLA3

111. (No4) (HMR_0667No4)
   3.1095e-08 prot_Q9Y5X9 [extracellular] + pmet_HMR_0667 [cytosol] -> 1-acylglycerol-LD-TG1 pool [cytosol] + fatty acid-LD-TG2 pool [cytosol]
   Genes: LIPG

112. (No5) (HMR_0667No5)
   4.2735e-08 prot_Q9Y4D2 [extracellular] + pmet_HMR_0667 [cytosol] -> 1-acylglycerol-LD-TG1 pool [cytosol] + fatty acid-LD-TG2 pool [cytosol]
   Genes: DAGLA

113. (No6) (HMR_0667No6)
   4.2735e-08 prot_Q8NCG7 [extracellular] + pmet_HMR_0667 [cytosol] -> 1-acylglycerol-LD-TG1 pool [cytosol] + fatty acid-LD-TG2 pool [cytosol]
   Genes: DAGLB

114. (No7) (HMR_0667No7)
   3.1095e-08 prot_Q96AD5 [extracellular] + pmet_HMR_0667 [cytosol] -> 1-acylglycerol-LD-TG1 pool [cytosol] + fatty acid-LD-TG2 pool [cytosol]
   Genes: PNPLA2

115. (No8) (HMR_0667No8)
   3.1095e-08 prot_P54317 [extracellular] + pmet_HMR_0667 [cytosol] -> 1-acylglycerol-LD-TG1 pool [cytosol] + fatty acid-LD-TG2 pool [cytosol]
   Genes: PNLIPRP2

116. (No2) (HMR_0665No2)
   3.4722e-07 prot_Q05469 [extracellular] + pmet_HMR_0665 [cytosol] -> 1,2-diacylglycerol-LD-TAG pool [cytosol] + fatty acid-LD-TG3 pool [cytosol]
   Genes: LIPE

117. (No3) (HMR_0665No3)
   3.1095e-08 prot_Q9NST1 [extracellular] + pmet_HMR_0665 [cytosol] -> 1,2-diacylglycerol-LD-TAG pool [cytosol] + fatty acid-LD-TG3 pool [cytosol]
   Genes: PNPLA3

118. (No4) (HMR_0665No4)
   3.1095e-08 prot_Q9Y5X9 [extracellular] + pmet_HMR_0665 [cytosol] -> 1,2-diacylglycerol-LD-TAG pool [cytosol] + fatty acid-LD-TG3 pool [cytosol]
   Genes: LIPG

119. (No5) (HMR_0665No5)
   4.2735e-08 prot_Q9Y4D2 [extracellular] + pmet_HMR_0665 [cytosol] -> 1,2-diacylglycerol-LD-TAG pool [cytosol] + fatty acid-LD-TG3 pool [cytosol]
   Genes: DAGLA

120. (No6) (HMR_0665No6)
   4.2735e-08 prot_Q8NCG7 [extracellular] + pmet_HMR_0665 [cytosol] -> 1,2-diacylglycerol-LD-TAG pool [cytosol] + fatty acid-LD-TG3 pool [cytosol]
   Genes: DAGLB

121. (No7) (HMR_0665No7)
   3.1095e-08 prot_Q96AD5 [extracellular] + pmet_HMR_0665 [cytosol] -> 1,2-diacylglycerol-LD-TAG pool [cytosol] + fatty acid-LD-TG3 pool [cytosol]
   Genes: PNPLA2

122. (No8) (HMR_0665No8)
   3.1095e-08 prot_P54317 [extracellular] + pmet_HMR_0665 [cytosol] -> 1,2-diacylglycerol-LD-TAG pool [cytosol] + fatty acid-LD-TG3 pool [cytosol]
   Genes: PNLIPRP2

123. (No2) (HMR_0605No2)
   pmet_HMR_0605 [cytosol] + 0.031746 prot_O75907 [extracellular] -> CoA [cytosol] + TAG-LD pool [cytosol]
   Genes: DGAT1

Genes: MGLL, ABHD12, SDC1, HSPG2, ABHD6, LPL, GPIHBP1, PNPLA4, LIPE, PNPLA3, LIPG, DAGLA, DAGLB, CEL, PNPLA2, PNLIPRP2, GPD2, DGKG, DGKA, DGKD, DGKQ, DGKZ, DGKE, DGKI, DGKK, DGAT2, DGAT1, GNPAT